Pathway: Nucleotide metabolism - Haliangium ochraceum
KEGG pathway hoh01232
Organism: Haliangium ochraceum (Prokaryotes > Bacteria > Myxococcota > Haliangium)
The steps and any description are KEGG's general ones. This genome's genes are matched to them by orthology.
Class: Pathway map

Guanine ribonucleotide biosynthesis, IMP => GDP,GTP (module M00050, complete in this genome):
1) IMP => Xanthosine 5'-phosphate. IMP + NAD+ + H2O <=> Xanthosine 5'-phosphate + NADH + H+ (R01130, EC 1.1.1.205). Catalysed by IMP dehydrogenase: Hoch_4214.
2) Xanthosine 5'-phosphate => GMP. ATP + Xanthosine 5'-phosphate + Ammonia <=> AMP + Diphosphate + GMP (R01230, EC 6.3.5.2). Catalysed by GMP synthase (glutamine-hydrolysing): Hoch_3458, Hoch_3785. Alternatively: ATP + Xanthosine 5'-phosphate + L-Glutamine + H2O <=> AMP + Diphosphate + GMP + L-Glutamate (R01231, EC 6.3.5.2). Catalysed by GMP synthase (glutamine-hydrolysing): Hoch_3458, Hoch_3785.
3) GMP <=> GDP. ATP + GMP <=> ADP + GDP (R00332, EC 2.7.4.8). Catalysed by guanylate kinase: Hoch_5842.
4) GDP <=> GTP. ATP + GDP <=> ADP + GTP (R00330, EC 2.7.4.6). Catalysed by nucleoside-diphosphate kinase: Hoch_5149.

Pyrimidine ribonucleotide biosynthesis, UMP => UDP/UTP,CDP/CTP (module M00052, complete in this genome):
1) UMP <=> UDP. ATP + UMP <=> ADP + UDP (R00158, EC 2.7.4.22). Catalysed by uridylate kinase: Hoch_6119.
2) UDP <=> UTP. ATP + UDP <=> ADP + UTP (R00156, EC 2.7.4.6). Catalysed by nucleoside-diphosphate kinase: Hoch_5149.
3) UTP => CTP. ATP + UTP + Ammonia <=> ADP + Orthophosphate + CTP (R00571, EC 6.3.4.2). Catalysed by CTP synthase: Hoch_2751. Alternatively: ATP + UTP + L-Glutamine + H2O <=> ADP + Orthophosphate + CTP + L-Glutamate (R00573, EC 6.3.4.2). Catalysed by CTP synthase: Hoch_2751.
4) CTP <=> CDP. ATP + CDP <=> ADP + CTP (R00570, EC 2.7.4.6). Catalysed by nucleoside-diphosphate kinase: Hoch_5149.

Adenine ribonucleotide degradation, AMP => Urate (module M00958, complete in this genome):
1) AMP => IMP. Reaction R00181. No gene is listed for this step.
2) IMP => Inosine. IMP + H2O <=> Inosine + Orthophosphate (R01126, EC 3.1.3.5). Catalysed by 5'/3'-nucleotidase: Hoch_3740.
3) From the substrate of step 1: AMP => Adenosine. AMP + H2O <=> Adenosine + Orthophosphate (R00183, EC 3.1.3.5). Catalysed by 5'/3'-nucleotidase: Hoch_3740.
4) Adenosine => Inosine. Adenosine + H2O <=> Inosine + Ammonia (R01560, EC 3.5.4.4). Catalysed by adenosine deaminase: Hoch_0048, Hoch_0385; purine-nucleoside/S-methyl-5'-thioadenosine phosphorylase / adenosine deaminase: Hoch_0177.
5) Inosine <=> Hypoxanthine. Inosine + Orthophosphate <=> Hypoxanthine + alpha-D-Ribose 1-phosphate (R01863, EC 2.4.2.1). Catalysed by purine-nucleoside phosphorylase: Hoch_6092; purine-nucleoside/S-methyl-5'-thioadenosine phosphorylase / adenosine deaminase: Hoch_0177.
6) Hypoxanthine => Xanthine. Hypoxanthine + NAD+ + H2O <=> Xanthine + NADH + H+ (R01768, EC 1.17.1.4). Catalysed by xanthine dehydrogenase YagR molybdenum-binding subunit: Hoch_4402; xanthine dehydrogenase YagS FAD-binding subunit: Hoch_4401; xanthine dehydrogenase small subunit: Hoch_5969; xanthine dehydrogenase YagT iron-sulfur-binding subunit: Hoch_4400.
7) Xanthine => Urate. Xanthine + NAD+ + H2O <=> Urate + NADH + H+ (R02103, EC 1.17.1.4). Catalysed by xanthine dehydrogenase YagR molybdenum-binding subunit: Hoch_4402; xanthine dehydrogenase YagS FAD-binding subunit: Hoch_4401; xanthine dehydrogenase small subunit: Hoch_5969; xanthine dehydrogenase YagT iron-sulfur-binding subunit: Hoch_4400.

Adenine ribonucleotide biosynthesis, IMP => ADP,ATP (module M00049, complete in this genome):
1) IMP => N6-(1,2-Dicarboxyethyl)-AMP. GTP + IMP + L-Aspartate <=> GDP + Orthophosphate + N6-(1,2-Dicarboxyethyl)-AMP (R01135, EC 6.3.4.4). Catalysed by adenylosuccinate synthase: Hoch_0610, Hoch_4469.
2) N6-(1,2-Dicarboxyethyl)-AMP => AMP. N6-(1,2-Dicarboxyethyl)-AMP <=> Fumarate + AMP (R01083, EC 4.3.2.2). Catalysed by adenylosuccinate lyase: Hoch_3844.
3) AMP <=> ADP. ATP + AMP <=> 2 ADP (R00127, EC 2.7.4.3). Catalysed by adenylate kinase: Hoch_6459.
4) ADP <=> ATP. ATP + NDP <=> ADP + Nucleoside triphosphate (R00331, EC 2.7.4.6). Catalysed by nucleoside-diphosphate kinase: Hoch_5149.

Guanine ribonucleotide degradation, GMP => Urate (module M00959, complete in this genome):
1) GMP => Guanosine. GMP + H2O <=> Guanosine + Orthophosphate (R01227, EC 3.1.3.5). Catalysed by 5'/3'-nucleotidase: Hoch_3740.
2) Guanosine <=> Guanine. Guanosine + Orthophosphate <=> Guanine + alpha-D-Ribose 1-phosphate (R02147, EC 2.4.2.1). Catalysed by purine-nucleoside phosphorylase: Hoch_6092; purine-nucleoside/S-methyl-5'-thioadenosine phosphorylase / adenosine deaminase: Hoch_0177.
3) Guanine => Xanthine. Guanine + H2O <=> Xanthine + Ammonia (R01676, EC 3.5.4.3). Catalysed by guanine deaminase: Hoch_5972.
4) Xanthine => Urate. Reaction R02103 (Hoch_4402, Hoch_4401, Hoch_5969, Hoch_4400), as in step 7 of module M00958.

Deoxyribonucleotide biosynthesis, ADP/GDP/CDP/UDP => dATP/dGTP/dCTP/dUTP (module M00053, partly present):
1) ADP => dADP. dADP + Thioredoxin disulfide + H2O <=> Thioredoxin + ADP (R02017, EC 1.17.4.1). Catalysed by ribonucleoside-diphosphate reductase alpha chain: Hoch_5520.
2) dADP <=> dATP. ATP + dADP <=> ADP + dATP (R01137, EC 2.7.4.6). Catalysed by nucleoside-diphosphate kinase: Hoch_5149.
3) New starting compound: GDP => dGDP. dGDP + Thioredoxin disulfide + H2O <=> GDP + Thioredoxin (R02019, EC 1.17.4.1). Catalysed by ribonucleoside-diphosphate reductase alpha chain: Hoch_5520.
4) dGDP <=> dGTP. ATP + dGDP <=> ADP + dGTP (R01857, EC 2.7.4.6). Catalysed by nucleoside-diphosphate kinase: Hoch_5149.
5) New starting compound: CDP => dCDP. dCDP + Thioredoxin disulfide + H2O <=> Thioredoxin + CDP (R02024, EC 1.17.4.1). Catalysed by ribonucleoside-diphosphate reductase alpha chain: Hoch_5520.
6) dCDP <=> dCTP. ATP + dCDP <=> ADP + dCTP (R02326, EC 2.7.4.6). Catalysed by nucleoside-diphosphate kinase: Hoch_5149.
7) New starting compound: UDP <=> dUDP. dUDP + Thioredoxin disulfide + H2O <=> Thioredoxin + UDP (R02018, EC 1.17.4.1). Catalysed by ribonucleoside-diphosphate reductase alpha chain: Hoch_5520.
8) dUDP <=> dUTP. ATP + dUDP <=> ADP + dUTP (R02331, EC 2.7.4.6). Catalysed by nucleoside-diphosphate kinase: Hoch_5149.

Pyrimidine deoxyribonucleotide biosynthesis, UDP => dTTP (module M00938, partly present):
1) UDP <=> dUDP. Reaction R02018 (Hoch_5520), as in step 7 of module M00053.
2) dUDP <=> dUTP. Reaction R02331 (Hoch_5149), as in step 8 of module M00053.
3) dUTP => dUMP. dUTP + H2O <=> dUMP + Diphosphate (R02100, EC 3.6.1.23). Catalysed by dUTP diphosphatase: Hoch_3846.
4) dUMP => dTMP. dUMP + 5,10-Methylenetetrahydrofolate <=> Dihydrofolate + dTMP (R02101, EC 2.1.1.45). Catalysed by thymidylate synthase: Hoch_5412.
5) dTMP => dTDP. ATP + dTMP <=> ADP + dTDP (R02094, EC 2.7.4.9). Catalysed by dTMP kinase: Hoch_5614, Hoch_5864.
6) dTDP <=> dTTP. ATP + dTDP <=> ADP + dTTP (R02093, EC 2.7.4.6). Catalysed by nucleoside-diphosphate kinase: Hoch_5149.

Further reactions:
* Adenine <=> AMP. AMP + Diphosphate <=> Adenine + 5-Phospho-alpha-D-ribose 1-diphosphate (R00190, EC 2.4.2.7). Catalysed by adenine phosphoribosyltransferase: Hoch_3739.
* Hypoxanthine => IMP. IMP + Diphosphate <=> Hypoxanthine + 5-Phospho-alpha-D-ribose 1-diphosphate (R01132, EC 2.4.2.8). Catalysed by hypoxanthine phosphoribosyltransferase: Hoch_3435.
* dGMP => Deoxyguanosine. dGMP + H2O <=> Deoxyguanosine + Orthophosphate (R01968, EC 3.1.3.5). Catalysed by 5'/3'-nucleotidase: Hoch_3740.
* Deoxyguanosine <=> Guanine. Deoxyguanosine + Orthophosphate <=> Guanine + 2-Deoxy-D-ribose 1-phosphate (R01969, EC 2.4.2.1). Catalysed by purine-nucleoside phosphorylase: Hoch_6092.
* Guanine => GMP. GMP + Diphosphate <=> Guanine + 5-Phospho-alpha-D-ribose 1-diphosphate (R01229, EC 2.4.2.8). Catalysed by hypoxanthine phosphoribosyltransferase: Hoch_3435.
* dGMP <=> dGDP. ATP + dGMP <=> ADP + dGDP (R02090, EC 2.7.4.8). Catalysed by guanylate kinase: Hoch_5842.
* Uracil => UMP. UMP + Diphosphate <=> Uracil + 5-Phospho-alpha-D-ribose 1-diphosphate (R00966, EC 2.4.2.9). Catalysed by uracil phosphoribosyltransferase: Hoch_4221; pyrimidine operon attenuation protein / uracil phosphoribosyltransferase: Hoch_5325.
* UMP => Uridine. UMP + H2O <=> Uridine + Orthophosphate (R00963, EC 3.1.3.5). Catalysed by 5'/3'-nucleotidase: Hoch_3740.
* Uridine => UMP. ATP + Uridine <=> ADP + UMP (R00964, EC 2.7.1.48). Catalysed by uridine kinase: Hoch_1848.
* Uridine => UMP. GTP + Uridine <=> GDP + UMP (R00968, EC 2.7.1.48). Catalysed by uridine kinase: Hoch_1848.
* CMP => Cytidine. CMP + H2O <=> Cytidine + Orthophosphate (R00511, EC 3.1.3.5). Catalysed by 5'/3'-nucleotidase: Hoch_3740.
* Cytidine => CMP. ATP + Cytidine <=> ADP + CMP (R00513, EC 2.7.1.48). Catalysed by uridine kinase: Hoch_1848.
* CMP <=> CDP. ATP + CMP <=> ADP + CDP (R00512, EC 2.7.4.25). Catalysed by CMP/dCMP kinase: Hoch_2380.
* Cytidine => CMP. GTP + Cytidine <=> GDP + CMP (R00517, EC 2.7.1.48). Catalysed by uridine kinase: Hoch_1848.
* Cytidine => Uridine. Cytidine + H2O <=> Uridine + Ammonia (R01878, EC 3.5.4.5). Catalysed by cytidine deaminase: Hoch_6091.
* dCMP => dUMP. dCMP + H2O <=> dUMP + Ammonia (R01663, EC 3.5.4.12). Catalysed by dCMP deaminase: Hoch_4494.
* dUMP => dUDP. ATP + dUMP <=> ADP + dUDP (R02098, EC 2.7.4.9). Catalysed by dTMP kinase: Hoch_5614, Hoch_5864.
* dUMP => Deoxyuridine. dUMP + H2O <=> Deoxyuridine + Orthophosphate (R02102, EC 3.1.3.5). Catalysed by 5'/3'-nucleotidase: Hoch_3740.
* dCMP => Deoxycytidine. dCMP + H2O <=> Deoxycytidine + Orthophosphate (R01664, EC 3.1.3.5). Catalysed by 5'/3'-nucleotidase: Hoch_3740.
* dCMP <=> dCDP. ATP + dCMP <=> ADP + dCDP (R01665, EC 2.7.4.25). Catalysed by CMP/dCMP kinase: Hoch_2380.
* Deoxycytidine => Deoxyuridine. Deoxycytidine + H2O <=> Deoxyuridine + Ammonia (R02485, EC 3.5.4.5). Catalysed by cytidine deaminase: Hoch_6091.
* dTMP => Thymidine. dTMP + H2O <=> Thymidine + Orthophosphate (R01569, EC 3.1.3.5). Catalysed by 5'/3'-nucleotidase: Hoch_3740.
* dTTP => dTMP. dTTP + H2O <=> dTMP + Diphosphate (R11323, EC 3.6.1.9, 3.6.1.-). Catalysed by nucleoside triphosphate diphosphatase: Hoch_2302; nucleoside triphosphate pyrophosphatase: Hoch_3913.
* Adenosine <=> Adenine. Adenosine + Orthophosphate <=> Adenine + alpha-D-Ribose 1-phosphate (R01561, EC 2.4.2.1). Catalysed by purine-nucleoside phosphorylase: Hoch_6092; purine-nucleoside/S-methyl-5'-thioadenosine phosphorylase / adenosine deaminase: Hoch_0177.
* Xanthine => Xanthosine 5'-phosphate. Xanthosine 5'-phosphate + Diphosphate <=> Xanthine + 5-Phospho-alpha-D-ribose 1-diphosphate (R02142, EC 2.4.2.8). Catalysed by hypoxanthine phosphoribosyltransferase: Hoch_3435.
* Xanthosine 5'-phosphate => Xanthosine. Xanthosine 5'-phosphate + H2O <=> Xanthosine + Orthophosphate (R02719, EC 3.1.3.5). Catalysed by 5'/3'-nucleotidase: Hoch_3740.
* Xanthosine <=> Xanthine. Xanthosine + Orthophosphate <=> Xanthine + alpha-D-Ribose 1-phosphate (R02297, EC 2.4.2.1). Catalysed by purine-nucleoside phosphorylase: Hoch_6092.
* ATP => AMP. ATP + H2O <=> AMP + Diphosphate (R00087, EC 3.6.1.9). Catalysed by nucleoside triphosphate diphosphatase: Hoch_2302.
* GTP => GMP. GTP + H2O <=> GMP + Diphosphate (R00426, EC 3.6.1.9). Catalysed by nucleoside triphosphate diphosphatase: Hoch_2302.
* UTP => UMP. UTP + H2O <=> UMP + Diphosphate (R00662, EC 3.6.1.9, 3.6.1.-). Catalysed by nucleoside triphosphate diphosphatase: Hoch_2302; nucleoside triphosphate pyrophosphatase: Hoch_3913.
* CTP => CMP. CTP + H2O <=> CMP + Diphosphate (R00515, EC 3.6.1.9, 3.6.1.-). Catalysed by nucleoside triphosphate diphosphatase: Hoch_2302; nucleoside triphosphate pyrophosphatase: Hoch_3913.
* XTP => Xanthosine 5'-phosphate. XTP + H2O <=> Xanthosine 5'-phosphate + Diphosphate (R02720, EC 3.6.1.66). Catalysed by XTP/dITP diphosphohydrolase: Hoch_0568.
* dIDP <=> dITP. ATP + dIDP <=> ADP + dITP (R03530, EC 2.7.4.6). Catalysed by nucleoside-diphosphate kinase: Hoch_5149.
* dITP => 2'-Deoxyinosine 5'-phosphate. dITP + H2O <=> 2'-Deoxyinosine 5'-phosphate + Diphosphate (R03531, EC 3.6.1.66). Catalysed by XTP/dITP diphosphohydrolase: Hoch_0568.
* 2'-Deoxyinosine 5'-phosphate => Deoxyinosine. 2'-Deoxyinosine 5'-phosphate + H2O <=> Deoxyinosine + Orthophosphate (R12958, EC 3.1.3.5). Catalysed by 5'/3'-nucleotidase: Hoch_3740.
* Deoxyinosine <=> Hypoxanthine. Deoxyinosine + Orthophosphate <=> Hypoxanthine + 2-Deoxy-D-ribose 1-phosphate (R02748, EC 2.4.2.1). Catalysed by purine-nucleoside phosphorylase: Hoch_6092.
* IDP <=> ITP. ATP + IDP <=> ADP + ITP (R00722, EC 2.7.4.6). Catalysed by nucleoside-diphosphate kinase: Hoch_5149.
* dAMP <=> dADP. ATP + dAMP <=> ADP + dADP (R01547, EC 2.7.4.3). Catalysed by adenylate kinase: Hoch_6459.
* dAMP => Deoxyadenosine. dAMP + H2O <=> Deoxyadenosine + Orthophosphate (R02088, EC 3.1.3.5). Catalysed by 5'/3'-nucleotidase: Hoch_3740.
* Deoxyadenosine => Deoxyinosine. Deoxyadenosine + H2O <=> Deoxyinosine + Ammonia (R02556, EC 3.5.4.4). Catalysed by adenosine deaminase: Hoch_0048, Hoch_0385.
* Deoxyadenosine <=> Adenine. Deoxyadenosine + Orthophosphate <=> Adenine + 2-Deoxy-D-ribose 1-phosphate (R02557, EC 2.4.2.1). Catalysed by purine-nucleoside phosphorylase: Hoch_6092.

Modules complete in this genome:
* Adenine ribonucleotide biosynthesis, IMP => ADP,ATP (M00049)
* Guanine ribonucleotide biosynthesis, IMP => GDP,GTP (M00050)
* Pyrimidine ribonucleotide biosynthesis, UMP => UDP/UTP,CDP/CTP (M00052)
* Guanine ribonucleotide degradation, GMP => Urate (M00959)
* Adenine ribonucleotide degradation, AMP => Urate (M00958)
